One subsystem of Generated from BioCyc Pathway/Genome Database (bernardnguyen/RetSynth), a genome-scale metabolic model of an organism or community that the file does not name: 4 reactions and 4 genes.

1. queuine:NADP+ oxidoreductase, EC 1.7.1.13
   preQ0 + 2 NADPH + 3 H+ → preQ1 + 2 NADP+  (CCO-CYTOSOL)
   Genes: b2794

2. Q-insertase, EC 2.4.2.29
   a guanine34 in tRNA + preQ1 → a 7-aminomethyl-7-deazaguanosine34 in tRNA + guanine  (CCO-CYTOSOL)
   Genes: b0406

3. S-adenosylmethionine:tRNA ribosyltransferase-isomerase, EC 2.4.99.17
   a 7-aminomethyl-7-deazaguanosine34 in tRNA + S-adenosyl-L-methionine → an epoxyqueuosine34 in tRNA + adenine + L-methionine + H+  (CCO-CYTOSOL)
   Genes: b0405

4. RXN-12104, EC 1.17.99.6
   an epoxyqueuosine34 in tRNA + a reduced electron acceptor → a queuosine34 in tRNA + an oxidized electron acceptor + H2O  (CCO-CYTOSOL)
   Genes: b4166

Genes: b0405, b4166, b0406, b2794

Subsystem: queuosine biosynthesis